Fatty acid oxidation in Homo sapiens (part 3 of 3)
Subsystem of model (SysBioChalmers/EnzymeConstrained_humanModels), a genome-scale metabolic model of Homo sapiens. It holds 396 reactions and 67 genes.

- 3(S)-2-Hydroxyphytanoyl Coenzyme A ⇌ 2(S)-pristanal + formyl-CoA in the peroxisome. RE3072X (EC 1.2.1.3), encoded by HACL1. PMID 10468558.
- (6Z,9Z,12Z,15Z)-octadecatetraenoyl-CoA + H+ + malonyl-CoA → CO2 + CoA + 3-keto-eicosa-8,11,14,17-all-cis-tetraenoyl-CoA in the endoplasmic reticulum. RE3110R (EC 3.3.2.9), encoded by ELOVL5 or ELOVL1 or ELOVL6 or ELOVL2. PMID 10970790.
- H+ + NADPH + 3-keto-eicosa-8,11,14,17-all-cis-tetraenoyl-CoA ⇌ NADP+ + 3(S)-hydroxy-all-cis-8,11,14,17-eicosatetraenoyl-CoA in the endoplasmic reticulum. RE3112R (EC 3.1.3.59), encoded by ELOVL1. PMID 10970790.
- 3(S)-hydroxy-all-cis-8,11,14,17-eicosatetraenoyl-CoA ⇌ H2O + eicosa-(2E,8Z,11Z,14Z,17Z)-pentaenoyl-CoA in the endoplasmic reticulum. RE3113R, encoded by ELOVL1. PMID 10970790.
- H+ + NADPH + eicosa-(2E,8Z,11Z,14Z,17Z)-pentaenoyl-CoA ⇌ (8Z,11Z,14Z,17Z)-eicosatetraenoyl-CoA + NADP+ in the endoplasmic reticulum. RE3106R, encoded by ELOVL1. PMID 10970790.
- (8Z,11Z,14Z,17Z)-eicosatetraenoyl-CoA + H+ + malonyl-CoA → CO2 + CoA + 3-oxo-docosa-10,13,16,19-all-cis-tetraenoyl-CoA in the endoplasmic reticulum. RE3170R, encoded by ELOVL5 or ELOVL1 or ELOVL6 or ELOVL2. PMID 10970790.
- H+ + NADPH + 3-oxo-docosa-10,13,16,19-all-cis-tetraenoyl-CoA ⇌ NADP+ + 3(S)-hydroxy-docosa-10,13,16,19-all-cis-tetraenoyl-CoA in the endoplasmic reticulum. RE3171R (EC 6.2.1.3), encoded by ELOVL1. PMID 10970790.
- 3(S)-hydroxy-docosa-10,13,16,19-all-cis-tetraenoyl-CoA ⇌ H2O + trans,cis,cis,cis,cis-2,10,13,16,19-docosapentaenoyl-CoA in the endoplasmic reticulum. RE3172R, encoded by ELOVL1. PMID 10970790.
- H+ + NADPH + trans,cis,cis,cis,cis-2,10,13,16,19-docosapentaenoyl-CoA ⇌ 10,13,16,19-docosatetraenoyl-CoA + NADP+ in the endoplasmic reticulum. RE3169R (EC 1.1.1.35), encoded by ELOVL1. PMID 10970790.
- 10,13,16,19-docosatetraenoyl-CoA + H+ + malonyl-CoA → CO2 + CoA + 3-oxo-tetracosa-12,15,18,21-all-cis-tetraenoyl-CoA in the endoplasmic reticulum. RE3174R, encoded by ELOVL5 or ELOVL1 or ELOVL6 or ELOVL2. PMID 10970790.
- H+ + NADPH + 3-oxo-tetracosa-12,15,18,21-all-cis-tetraenoyl-CoA ⇌ NADP+ + 3(S)-hydroxy-tetracosa-12,15,18,21-all-cis-tetraenoyl-CoA in the endoplasmic reticulum. RE3175R, encoded by ELOVL1. PMID 10970790.
- 3(S)-hydroxy-tetracosa-12,15,18,21-all-cis-tetraenoyl-CoA ⇌ H2O + trans,cis,cis,cis,cis-2,12,15,18,21-tetracosapentaenoyl-CoA in the endoplasmic reticulum. RE3176, encoded by ELOVL1. PMID 10970790.
- H+ + NADPH + trans,cis,cis,cis,cis-2,12,15,18,21-tetracosapentaenoyl-CoA ⇌ 12,15,18,21-tetracosatetraenoyl-CoA + NADP+ in the endoplasmic reticulum. RE3173, encoded by ELOVL1. PMID 10970790.
- (5Z,8Z,11Z,14Z,17Z)-eicosapentaenoyl-CoA + H+ + malonyl-CoA → CO2 + CoA + 3-oxo-docosa-7,10,13,16,19-all-cis-pentaenoyl-CoA in the endoplasmic reticulum. RE3120R (EC 1.2.1.48), encoded by ELOVL5 or ELOVL1 or ELOVL6 or ELOVL2. PMID 10970790.
- H+ + NADPH + 3-oxo-docosa-7,10,13,16,19-all-cis-pentaenoyl-CoA ⇌ NADP+ + 3(S)-hydroxy-docosa-7,10,13,16,19-all-cis-pentaenoyl-CoA in the endoplasmic reticulum. RE3121R (EC 6.2.1.24), encoded by ELOVL1. PMID 10970790.
- 3(S)-hydroxy-docosa-7,10,13,16,19-all-cis-pentaenoyl-CoA ⇌ H2O + 2-trans-7,10,13,16,19-all-cis-docosahexaenoyl-CoA in the endoplasmic reticulum. RE3122R (EC 1.2.1.48), encoded by ELOVL1. PMID 10970790.
- H+ + NADPH + 2-trans-7,10,13,16,19-all-cis-docosahexaenoyl-CoA ⇌ (7Z,10Z,13Z,16Z,19Z)-docosapentaenoyl-CoA + NADP+ in the endoplasmic reticulum. RE3119R (EC 1.14.11.18), encoded by ELOVL1. PMID 10970790.
- (4Z,7Z,10Z,13Z,16Z,19Z)-docosahexaenoyl-CoA + 3 H+ + NADPH ⇌ (7Z,10Z,13Z,16Z)-docosatetraenoyl-CoA + NADP+ in the endoplasmic reticulum. RE3147R, encoded by ELOVL1. PMID 10970790.
- (7Z,10Z,13Z,16Z)-docosatetraenoyl-CoA + malonyl-CoA → 3-oxo-tetracosa-9,12,15,18,21-all-cis-pentaenoyl-CoA + CO2 + CoA + H+ in the cytosol. RE3148C, encoded by ELOVL5 or ELOVL4 or ELOVL6 or ELOVL2. PMID 10970790.
- H+ + linoleoyl-CoA + malonyl-CoA → CO2 + CoA + 3-oxoeicosa-cis,cis-11,14-dienoyl-CoA in the endoplasmic reticulum. RE3161R, encoded by ELOVL5 or ELOVL1 or ELOVL6 or ELOVL2. PMID 10970790.
- H+ + NADPH + 3-oxoeicosa-cis,cis-11,14-dienoyl-CoA ⇌ NADP+ + (3S)-hydroxy-eicosa-cis,cis-11,14-dienoyl-CoA in the endoplasmic reticulum. RE3162R, encoded by ELOVL1. PMID 10970790.
- (3S)-hydroxy-eicosa-cis,cis-11,14-dienoyl-CoA ⇌ H2O + trans,cis,cis-2,11,14-eicosatrienoyl-CoA in the endoplasmic reticulum. RE3163R, encoded by ELOVL1. PMID 10970790.
- H+ + NADPH + trans,cis,cis-2,11,14-eicosatrienoyl-CoA ⇌ (11Z,14Z)-eicosadienoyl-CoA + NADP+ in the endoplasmic reticulum. RE3164R, encoded by ELOVL1. PMID 10970790.
- dihomo-gamma-linolenoyl-CoA + H+ + malonyl-CoA → CO2 + CoA + 3-oxo-docosa-cis,cis,cis-10,13,16-trienoyl-CoA in the endoplasmic reticulum. RE3165R, encoded by ELOVL5 or ELOVL1 or ELOVL6 or ELOVL2. PMID 10970790.
- H+ + NADPH + 3-oxo-docosa-cis,cis,cis-10,13,16-trienoyl-CoA ⇌ NADP+ + 3(S)-hydroxy-10,13,16-all-cis-docosatrienoyl-CoA in the endoplasmic reticulum. RE3166R (EC 6.2.1.3), encoded by ELOVL1. PMID 10970790.
- 3(S)-hydroxy-10,13,16-all-cis-docosatrienoyl-CoA ⇌ H2O + trans,cis,cis,cis-2,10,13,16-docosatetraenoyl-CoA in the endoplasmic reticulum. RE3167R (EC 1.3.1.70), encoded by ELOVL1. PMID 10970790.
- H+ + NADPH + trans,cis,cis,cis-2,10,13,16-docosatetraenoyl-CoA ⇌ 10,13,16-docosatrienoyl-CoA + NADP+ in the endoplasmic reticulum. RE3168R (EC 2.3.1.16), encoded by ELOVL1. PMID 10970790.
- tiglyl-CoA [mitochondria] ⇌ tiglyl-CoA [cytosol]. Transport of 2-Methylcrotonoyl Coenzyme A into Cytosol, encoded by DBI. PMID 20511713, 11859412, 16908521, 8001684.
- L-carnitine + tiglyl-CoA ⇌ CoA + Tiglyl Carnitine in the cytosol. Production of Tiglylcarnitine, encoded by CPT1A or CPT1C or CPT1B. PMID 8930414, 14518824.
- (R)-3-hydroxybutanoyl-CoA [mitochondria] ⇌ (R)-3-hydroxybutanoyl-CoA [cytosol]. Transport of (R)-3-Hydroxybutanoyl Coenzyme A into Cytosol, encoded by DBI. PMID 20511713, 11859412, 16908521, 8001684.
- L-carnitine + (R)-3-hydroxybutanoyl-CoA ⇌ CoA + 3-Hydroxy Butyryl Carnitine in the cytosol. Production of 3-Hydroxybytyryl Carnitinec, encoded by CPT1A or CPT1C or CPT1B. PMID 17442642.
- decanoyl-CoA + L-carnitine ⇌ CoA + Decanoyl Carnitine in the cytosol. Production of Decanoylcarnitine, encoded by CPT1A or CPT1C or CPT1B. PMID 18767270, 18075239.
- lauroyl-CoA + L-carnitine ⇌ CoA + Lauroyl Carnitine in the cytosol. Production of Dodecanoylcarnitine, encoded by CPT1A or CPT1C or CPT1B. PMID 12828998, 9498103, 3955080.
- L-carnitine + myristoyl-CoA ⇌ CoA + tetradecenoylcarnitine(5) in the cytosol. Production of Myristoylcarnitine, encoded by CPT1A or CPT1C or CPT1B. PMID 19137688, 15653102, 12403251.
- tetradecenoylcarnitine(5) [cytosol] ⇌ tetradecenoylcarnitine(5) [mitochondria]. Transport into the Mitochondria (Carnitine) (EC 2.7.1.28), encoded by SLC25A20.
- L-carnitine + Tetradecadienoyl Coenzyme A ⇌ CoA + Tetradecadienoyl Carnitine in the cytosol. Production of Tetradecadienoylcarnitine, encoded by CPT1A or CPT1C or CPT1B. PMID 11433098.
- hexanoyl-CoA + L-carnitine ⇌ CoA + Hexanoyl Carnitine in the cytosol. Production of Hexanoylcarnitine, encoded by CPT1A or CPT1C or CPT1B. PMID 8214594, 8496747, 8491807.
- decanoic acid [cytosol] ⇌ decanoic acid [endoplasmic reticulum]. Transport of Decanoate (N-C10:0) into the E.R. by Diffusion, no gene assigned.
- H+ + NADPH + O2 + decanoic acid → H2O + NADP+ + W-Hydroxydecanoicacid in the endoplasmic reticulum. Fatty Acid Omega Oxidation (Mc10->W-Ohmc10), Endoplasmatic Reticulum, encoded by CYP4F2 or CYP4F3.
- W-Hydroxydecanoicacid [endoplasmic reticulum] ⇌ W-Hydroxydecanoicacid [cytosol]. Transport of W-Hydroxydecanoic Acid by Diffusion, no gene assigned. PMID 10331655, 11478366.
- H2O + 2 NAD+ + W-Hydroxydecanoicacid → 3 H+ + 2 NADH + Sebacicacid in the cytosol. Fatty Acid Omega Oxidation (W-Ohmc10->Dc10), encoded by ALDH3A2 or ADH5.
- ATP [cytosol] + cis-erucic acid [extracellular] + CoA [cytosol] → AMP [cytosol] + PPi [cytosol] + 13-Docosenoyl Coenzyme A [cytosol]. Absorption Or Uptake of 13-Docosenoic Acid into Cells, encoded by SLC27A5 or SLC27A6 or SLC27A1 or SLC27A2 or SLC27A3 or SLC27A4. PMID 16868315, 17901542, 17495600.
- (2E)-decenoyl-CoA + CoA + H2O + NAD+ → acetyl-CoA + H+ + NADH + octanoyl-CoA in the peroxisome. Fatty Acid Beta Oxidation (C10:1->C8:0), Peroxisomal, encoded by ACAA1 or EHHADH or HSD17B4. PMID 20558530.
- (2E)-dodecenoyl-CoA + CoA + H2O + NAD+ → acetyl-CoA + decanoyl-CoA + H+ + NADH in the peroxisome. Fatty Acid Beta Xoidation (C12:1->C10), Peroxisomal, encoded by ACAA1 or EHHADH or HSD17B4. PMID 10709653, 11296696, 11330072, 16766224.
- 2-hydroxyphytanoyl-CoA + H2O + NADP+ → formyl-CoA + 2 H+ + NADPH + pristanic acid in the peroxisome. Fatty Acid Alpha Oxidation (2-Hydroxyphytanoyl Coenzyme A) (NADP), Peroxisomal, encoded by ALDH3A2 or HACL1. PMID 11356164, 8144536.
- ATP + CoA + pristanic acid ⇌ (2S)-pristanoyl-CoA + AMP + PPi in the peroxisome. Long-Chain-Fatty-Acid- Coenzyme A Ligase (EC 6.2.1.3), encoded by ACSL4 or ACSL3 or SLC27A2 or ACSL1 or ACSL6 or ACSL5. PMID 11060359, 11356164.
- ATP + CoA + pristanic acid → AMP + PPi + Pristanoyl Coenzyme A in the peroxisome. Fatty Acid Activation (C15), Peroxisomal, encoded by SLC27A2. PMID 11591435, 10198260.
- 3 CoA + 3 H2O + 3 NAD+ + 2 O2 + Pristanoyl Coenzyme A → acetyl-CoA + 3 H+ + 2 H2O2 + 3 NADH + 2 propanoyl-CoA + 4,8 Dimethylnonanoyl Coenzyme A in the peroxisome. Peroxisomal Lumped Long Chain Fatty Acid Oxidation (EC 3.1.4.17), encoded by ACAA1 or ACOX3 or EHHADH or HSD17B4. PMID 11591435, 12814641, 15599942, 1679347, 7487879, 8188243.
- L-carnitine + 4,8 Dimethylnonanoyl Coenzyme A ⇌ CoA + 4,8-dimethylnonanoylcarnitine in the peroxisome. Carnitine Dimethyl Nonanoyl Transferase, Revsible, Peroxisomal (EC 2.3.1.7), encoded by CROT or CRAT. PMID 15464416, 7829107.
- H2O + Pristanoyl Coenzyme A → CoA + H+ + pristanic acid in the peroxisome. Peroxisomal Acyl Coenzyme A Thioesterase, encoded by ACOT2. PMID 10944470.
- CoA + H2O + NAD+ + O2 + Pristanoyl Coenzyme A → 4,8,12-trimethyltridecanoyl-CoA + H+ + H2O2 + NADH + propanoyl-CoA in the peroxisome. Fatty Acid Beta Oxidation (C15Br->C13Br), Peroxisomal, encoded by ACAA1 or ACOX3 or EHHADH or HSD17B4. PMID 11591435.
- 4,8,12-trimethyltridecanoyl-CoA + CoA + H2O + NAD+ + O2 → acetyl-CoA + H+ + H2O2 + NADH + 2,6,10-Trimethyl Undecanoyl Coenzyme A in the peroxisome. Fatty Acid Beta Oxidation (C13Br->C11Br), Peroxisomal, encoded by ACAA1 or ACOX3 or EHHADH or HSD17B4. PMID 11591435.
- CoA + H+ + H2O + NAD+ + O2 + 2,6,10-Trimethyl Undecanoyl Coenzyme A → H2O2 + NADH + propanoyl-CoA + 4,8 Dimethylnonanoyl Coenzyme A in the peroxisome. Fatty Acid Beta Oxidation (C11Br->C9Br), Peroxisomal, encoded by ACAA1 or ACOX3 or EHHADH or HSD17B4. PMID 11591435.
- 2-hydroxyphytanoyl-CoA + H2O + NAD+ → formyl-CoA + 2 H+ + NADH + pristanic acid in the peroxisome. Fatty Acid Alpha Oxidation (2-Hydroxyphytanoyl Coenzyme A) (NAD), Peroxisomal, encoded by ALDH3A2 or HACL1. PMID 11591435.
- NADPH + O2 + palmitate → H2O + NADP+ + 16-hydroxyhexadecanoic acid in the endoplasmic reticulum. Fatty Acid Omega Oxidation (C16->W-Ohc16), Endoplasmatic Reticulum, encoded by CYP4F2 or CYP4F3. PMID 4703570, 9827430, 15060085.
- CoA + FAD + H2O + heptadecanoyl-CoA + NAD+ → acetyl-CoA + FADH2 + H+ + NADH + pentadecanoyl-CoA in the mitochondria. Fatty Acid Beta Oxidation (C17->C15), Mitochondrial, encoded by ACADVL or HADHA or HADHB.
- 6 CoA + 6 FAD + 6 H2O + 6 NAD+ + pentadecanoyl-CoA → 6 acetyl-CoA + 6 FADH2 + 6 H+ + 6 NADH + propanoyl-CoA in the mitochondria. Beta Oxidation of Long Chain Fatty Acid (Odd Chain) (EC 1.3.99.3), encoded by ACADM or ACADS. PMID 2565344.
- CoA + FAD + H2O + NAD+ + pentadecanoyl-CoA → acetyl-CoA + FADH2 + H+ + NADH + Tridecanoyl Coenzyme A in the mitochondria. Fatty Acid Beta Oxidation (C15->C13), Mitochondrial, encoded by ACADVL or HADHA or HADHB.
- CoA + FAD + H2O + NAD+ + Tridecanoyl Coenzyme A → acetyl-CoA + FADH2 + H+ + NADH + Undecanoyl Coenzyme A in the mitochondria. Fatty Acid Beta Oxidation (C13->C11), Mitochondrial, encoded by ACADVL or HADHA or HADHB.
- CoA + FAD + H2O + NAD+ + Undecanoyl Coenzyme A → acetyl-CoA + FADH2 + H+ + NADH + Nonanoyl Coenzyme A in the mitochondria. Fatty Acid Beta Oxidation (C11->C9), Mitochondrial, encoded by ACADM or ECHS1 or HADH or ACAA2.
- CoA + FAD + H2O + NAD+ + Nonanoyl Coenzyme A → acetyl-CoA + FADH2 + H+ + NADH + Heptanoyl Coenzyme A in the mitochondria. Fatty Acid Beta Oxidation (C9->C7), Mitochondrial, encoded by ACADM or ECHS1 or HADH or ACAA2.
- CoA + FAD + H2O + NAD+ + Heptanoyl Coenzyme A → acetyl-CoA + FADH2 + H+ + NADH + Pentanoyl Coenzyme A in the mitochondria. Fatty Acid Beta Oxidation (C7->C5), Mitochondrial, encoded by ACADM or ECHS1 or HADH or ACAA2.
- CoA + FAD + H2O + NAD+ + Pentanoyl Coenzyme A → acetyl-CoA + FADH2 + H+ + NADH + propanoyl-CoA in the mitochondria. Fatty Acid Beta Oxidation (C5->C3), Mitochondrial, encoded by ACADS or ECHS1 or HADH or ACAA2.
- CoA + FAD + H2O + linoleoyl-CoA + NAD+ → acetyl-CoA + FADH2 + H+ + NADH + 7,10-Hexadecadienoyl Coenzyme A in the mitochondria. Fatty Acid Beta Oxidation (C18:2->C16:2), Mitochondrial, encoded by ACADVL or HADHA or HADHB.
- CoA + FAD + H2O + NAD+ + 7,10-Hexadecadienoyl Coenzyme A → acetyl-CoA + FADH2 + H+ + NADH + 5,8-Tetradecadienoyl Coenzyme A in the mitochondria. Fatty Acid Beta Oxidation (C16:2->C14:2), Mitochondrial, encoded by ACADVL or HADHA or HADHB. PMID 20195903, 20490924.
- FAD + H2O + linoleoyl-CoA → FADH2 + 3-Hydroxyoctadecadienoyl Coenzyme A in the mitochondria. Fatty Acid Beta Oxidation (C18:2->C18:2Oh), Mitochondrial, encoded by ACADVL or HADHA. PMID 9510849.
- 3-Hydroxyoctadecadienoyl Coenzyme A [mitochondria] ⇌ 3-Hydroxyoctadecadienoyl Coenzyme A [cytosol]. Transport of 3-Hydroxyoctadecadienoyl Coenzyme A from Mitochondria into Cytosol, encoded by DBI. PMID 20511713, 11859412, 16908521, 8001684.
- L-carnitine + 3-Hydroxyoctadecadienoyl Coenzyme A ⇌ CoA + 3-Hydroxyoctadecadienoylcarnitine in the cytosol. Production of 3-Hydroxyoctadecadienoylcarnitine, encoded by CPT1A or CPT1C or CPT1B.
- (4Z,7Z,10Z,13Z,16Z)-docosapentaenoyl-CoA + FAD → FADH2 + 2,4,7,10,13,16-Docosahexenoyl Coenzyme A in the mitochondria. Fatty Acid Beta Oxidation (C22:5->C22:6), Mitochondrial, encoded by ACADVL.
- H+ + NADPH + 2,4,7,10,13,16-Docosahexenoyl Coenzyme A → NADP+ + 3,7,10,13,16-Docosapentenoyl Coenzyme A in the mitochondria. Fatty Acid Beta Oxidation (C22:6->C22:5), Mitochondrial, encoded by DECR1. PMID 7818482.
- 3,7,10,13,16-Docosapentenoyl Coenzyme A → 2,7,10,13,16-Docosapentenoyl Coenzyme A in the mitochondria. Isomerization (C22:5), Mitochondrial, encoded by ECI1.
- CoA + H2O + NAD+ + 2,7,10,13,16-Docosapentenoyl Coenzyme A → acetyl-CoA + H+ + NADH + 5,8,11,14-Eicosatetraenoyl Coenzyme A in the mitochondria. Fatty Acid Beta Oxidation (C22:5->C20:4), Mitochondrial, encoded by HADHA or HADHB. PMID 20195903, 20490924.
- CoA + FAD + H2O + NAD+ + 5,8,11,14-Eicosatetraenoyl Coenzyme A → acetyl-CoA + FADH2 + H+ + NADH + 3,6,9,12-Octadecatetraenoyl Coenzyme A in the mitochondria. Fatty Acid Beta Oxidation (C20:4->C18:4), Mitochondrial, encoded by ACADVL or HADHA or HADHB. PMID 20195903, 20490924.
- 3,6,9,12-Octadecatetraenoyl Coenzyme A → 2,6,9,12-Octadecatetraenoyl Coenzyme A in the mitochondria. Isomerization of (C18:4), Mitochondrial, encoded by ECI1.
- CoA + H2O + NAD+ + 2,6,9,12-Octadecatetraenoyl Coenzyme A → acetyl-CoA + H+ + NADH + 4,7,10-Hexadecatrienoyl Coenzyme A in the mitochondria. Fatty Acid Beta Oxidation (C18:4->C16:3), Mitochondrial, encoded by HADHA or HADHB. PMID 20195903, 20490924.
- (4Z,7Z,10Z,13Z,16Z,19Z)-docosahexaenoyl-CoA + FAD → FADH2 + 2,4,7,10,13,16,19-Docosaheptenoyl Coenzyme A in the mitochondria. Fatty Acid Beta Oxidation (C22:6->C22:7), Mitochondrial, encoded by ACADVL.
- H+ + NADPH + 2,4,7,10,13,16,19-Docosaheptenoyl Coenzyme A → NADP+ + 3,7,10,13,16,19-Docosahexenoyl Coenzyme A in the mitochondria. Fatty Acid Beta Oxidation (C22:7->C22:6), Mitochondrial, encoded by DECR1. PMID 7818482.
- 3,7,10,13,16,19-Docosahexenoyl Coenzyme A → 2,7,10,13,16,19-Docosahexenoyl Coenzyme A in the mitochondria. Isomerization (C22:6), Mitochondrial, encoded by ECI1.
- CoA + H2O + NAD+ + 2,7,10,13,16,19-Docosahexenoyl Coenzyme A → acetyl-CoA + H+ + NADH + 5,8,11,14,17-Eicosapentenoyl Coenzyme A in the mitochondria. Fatty Acid Beta Oxidation (C22:6->C20:5), Mitochondrial, encoded by ACADVL or HADHA or HADHB. PMID 20195903, 20490924.
- CoA + FAD + H2O + NAD+ + 5,8,11,14,17-Eicosapentenoyl Coenzyme A → acetyl-CoA + FADH2 + H+ + NADH + 3,6,9,12,15-Octadecapentenoyl Coenzyme A in the mitochondria. Fatty Acid Beta Oxidation (C20:5->C18:5), Mitochondrial, encoded by ACADVL or HADHA or HADHB. PMID 20195903, 20490924.
- 3,6,9,12,15-Octadecapentenoyl Coenzyme A → 2,6,9,12,15-Octadecapentenoyl Coenzyme A in the mitochondria. Isomerization (C18:5), Mitochondrial, encoded by ECI1.
- CoA + H2O + NAD+ + 2,6,9,12,15-Octadecapentenoyl Coenzyme A → acetyl-CoA + H+ + NADH + 4,7,10,13-Hexadecatetraenoyl Coenzyme A in the mitochondria. Fatty Acid Beta Oxidation (C18:5->C16:4), Mitochondrial, encoded by ACADVL or HADHA or HADHB. PMID 20195903, 20490924.
- H2O + 5,8,11,14,17-Eicosapentenoyl Coenzyme A → CoA + H+ + 5,8,11,14,17-Eicosapentenoic Acid in the mitochondria. Hydrolysis of 5, 8, 11, 14, 17-Eicosapentenoylcoa to 5, 8, 11, 14, 17-Eicosapentenoic Acid (EC 3.1.2.2), encoded by ACOT7 or ACOT8 or ACOT13 or ACOT2. PMID 11755680.
- behenic acid + 2 H+ + 3 NADPH + 3 O2 → 4 H2O + 3 NADP+ + Docosanedioicacid in the endoplasmic reticulum. Fatty Acid Omega Oxidation by Hydroxylases (C22->C22Dc), Endoplasmatic Reticulum, encoded by CYP4F2 or CYP4F3. PMID 15716582, 19783438.
- behenic acid + NADPH + O2 → H2O + NADP+ + W-Hydroxydocosanoicacid in the endoplasmic reticulum. Fatty Acid Omega Oxidation (C22->W-Ohc22), Endoplasmatic Reticulum, encoded by CYP4F2 or CYP4F3. PMID 15716582, 19783438.
- W-Hydroxydocosanoicacid [endoplasmic reticulum] ⇌ W-Hydroxydocosanoicacid [cytosol]. Transport of W-Hydroxydocosanoic Acid by Diffusion, no gene assigned. PMID 10331655, 11478366.
- H2O + 2 NAD+ + W-Hydroxydocosanoicacid → 2 H+ + 2 NADH + Docosanedioicacid in the cytosol. Fatty Acid Omega Oxidation (W-Ohc22->C22Dc), encoded by ALDH3A2 or ADH5. PMID 15716582.
- (15Z)-tetracosenoyl-CoA + CoA + H2O + NAD+ + O2 → acetyl-CoA + H+ + H2O2 + NADH + 13-Docosenoyl Coenzyme A in the peroxisome. Fatty Acid Beta Oxidation (C24:1->C22:1), Peroxisomal, encoded by ACAA1 or EHHADH or HSD17B4 or ACOX1. PMID 20626744.
- CoA + H2O + NAD+ + O2 + 13-Docosenoyl Coenzyme A → acetyl-CoA + H+ + H2O2 + NADH + 11-Eicosenoyl Coenzyme A in the peroxisome. Fatty Acid Beta Oxidation (C22:1->C20:1), Peroxisomal, encoded by ACAA1 or EHHADH or HSD17B4 or ACOX1. PMID 20626744.
- CoA + H2O + NAD+ + O2 + 11-Eicosenoyl Coenzyme A → acetyl-CoA + H+ + H2O2 + NADH + 9-Octadecenoyl Coenzyme A in the peroxisome. Fatty Acid Beta Xoidation (C20:1->C18:1), Peroxisomal, encoded by ACAA1 or EHHADH or HSD17B4 or ACOX1. PMID 20626744, 3821403.
- CoA + H2O + NAD+ + O2 + 9-Octadecenoyl Coenzyme A → acetyl-CoA + H+ + H2O2 + NADH + 7-Hexadecenoyl Coenzyme A in the peroxisome. Fatty Acid Beta Xoidation (C18:1->C16:1), Peroxisomal, encoded by ACAA1 or EHHADH or HSD17B4 or ACOX1. PMID 10709653, 11296696, 11330072, 16766224, 3821403.
- CoA + H2O + NAD+ + O2 + 7-Hexadecenoyl Coenzyme A → acetyl-CoA + H+ + H2O2 + NADH + 5-Tetradecenoyl Coenzyme A in the peroxisome. Fatty Acid Beta Xoidation (C16:1->C14:1), Peroxisomal, encoded by ACAA1 or EHHADH or HSD17B4 or ACOX1. PMID 10709653, 11296696, 11330072, 16766224.
- CoA + H2O + NAD+ + O2 + 5-Tetradecenoyl Coenzyme A → (3Z)-dodecenoyl-CoA + acetyl-CoA + H+ + H2O2 + NADH in the peroxisome. Fatty Acid Beta Xoidation (C14:1->C12:1), Peroxisomal, encoded by ACAA1 or EHHADH or HSD17B4 or ACOX1. PMID 10709653, 11296696, 11330072, 16766224.
- L-carnitine + malonyl-CoA ⇌ CoA + Malonyl Carnitine in the cytosol. Malonylcoa->Malonylcarnitine, encoded by CPT1A or CPT1C or CPT1B. PMID 12651823, 18192268.
- (6Z,9Z)-octadecadienoyl-CoA + CoA + FAD + H2O + NAD+ → acetyl-CoA + FADH2 + H+ + NADH + Trans7,10-Hexadecadienoyl Coenzyme A in the mitochondria. Fatty Acid Beta Oxidation Trans (C18:2->C16:2), Mitochondrial, encoded by ACADVL or HADHA or HADHB. PMID 20195903, 20490924.
- FAD + H2O + Trans7,10-Hexadecadienoyl Coenzyme A → FADH2 + 3-Hydroxy Trans7,10-Hexadecadienoyl Coenzyme A in the mitochondria. Fatty Acid Beta Oxidation (C16:2->C16:2Oh), Mitochondrial, encoded by ACADVL or HADHA. PMID 21281499.
- 3-Hydroxy Trans7,10-Hexadecadienoyl Coenzyme A [mitochondria] ⇌ 3-Hydroxy Trans7,10-Hexadecadienoyl Coenzyme A [cytosol]. Transport of 3-Hydroxy Trans7, 10-Hexadecadienoylcoa from Mitochondria into Cytosol, encoded by DBI. PMID 20511713, 11859412, 16908521, 8001684.
- L-carnitine + 3-Hydroxy Trans7,10-Hexadecadienoyl Coenzyme A ⇌ CoA + 3-Hydroxy Trans7,10-Hexadecadienoyl Carnitine in the cytosol. Production of 3-Hydroxy Hexadecadienoyl Carnitine, encoded by CPT1A or CPT1C or CPT1B. PMID 21281499.
- CoA + FAD + H2O + NAD+ + Trans7,10-Hexadecadienoyl Coenzyme A → acetyl-CoA + FADH2 + H+ + NADH + Trans5,8Tetradecadienoyl Coenzyme A in the mitochondria. Fatty Acid Beta Oxidation Trans (C16:2->C14:2), Mitochondrial, encoded by ACADVL or HADHA or HADHB. PMID 20195903, 20490924.
- FAD + H2O + Trans5,8Tetradecadienoyl Coenzyme A → FADH2 + 3-Hydroxy Trans5,8Tetradecadienoyl Coenzyme A in the mitochondria. Fatty Acid Beta Oxidation (C14:2->C14:2Oh), Mitochondrial, encoded by ACADVL or HADHA. PMID 21281499.
- 3-Hydroxy Trans5,8Tetradecadienoyl Coenzyme A [mitochondria] ⇌ 3-Hydroxy Trans5,8Tetradecadienoyl Coenzyme A [cytosol]. Transport of 3-Hydroxytetradeca Dienoyl Coenzyme A from Mitochondria into Cytosol, encoded by DBI. PMID 20511713, 11859412, 16908521, 8001684.
- L-carnitine + 3-Hydroxy Trans5,8Tetradecadienoyl Coenzyme A ⇌ CoA + 3-Hydroxy Trans5,8Tetradecadienoyl Carnitine in the cytosol. Production of 3-Hydroxytetradeca Dienoyl Carnitine, encoded by CPT1A or CPT1C or CPT1B. PMID 21281499.
- CoA + FAD + H2O + NAD+ + Trans5,8Tetradecadienoyl Coenzyme A → acetyl-CoA + FADH2 + H+ + NADH + Trans3,6Dodecadienoyl Coenzyme A in the mitochondria. Fatty Acid Beta Oxidation Trans (C14:2->C12:2), Mitochondrial, encoded by ACADVL or HADHA or HADHB. PMID 20195903, 20490924.
- Trans3,6Dodecadienoyl Coenzyme A → Trans2,6Dodecadienoyl Coenzyme A in the mitochondria. Isomerization Trans (C12:2), Mitochondrial, encoded by ECI1.
- CoA + H2O + NAD+ + Trans2,6Dodecadienoyl Coenzyme A → acetyl-CoA + H+ + NADH + Trans4Decenoyl Coenzyme A in the mitochondria. Fatty Acid Beta Oxidation Trans (C12:2->C10:1), Mitochondrial, encoded by ECHS1 or HADH or ACAA2. PMID 20195903, 20490924.
- FAD + Trans4Decenoyl Coenzyme A → FADH2 + Cis2Trans4Decadienoyl Coenzyme A in the mitochondria. Fatty Acid Beta Oxidation Trans (C10:1->C10:2), Mitochondrial, encoded by ACADM. PMID 15337167.
- H+ + NADPH + Cis2Trans4Decadienoyl Coenzyme A → NADP+ + trans-3-decenoyl-CoA in the mitochondria. Fatty Acid Beta Oxidation Trans (C10:2->C10:1), Mitochondrial, encoded by DECR1. PMID 7818482.
- H2O + Trans7,10-Hexadecadienoyl Coenzyme A → CoA + H+ + 7Z,10Z-Hexadecadienoic Acid in the mitochondria. Hydrolysis of Trans7, 10-Hexadecadienoylcoa to 7Z, 10Z-Hexadecadienoic Acid (EC 3.1.2.2), encoded by ACOT7 or ACOT8 or ACOT13 or ACOT2. PMID 11755680.
- glutaryl-CoA [mitochondria] ⇌ glutaryl-CoA [cytosol]. Transport of Glutaryl Coenzyme A from Mitochondria into Cytosol, encoded by DBI. PMID 20511713, 11859412, 16908521, 8001684.
- H+ + L-carnitine + glutaryl-CoA ⇌ CoA + Glutaryl Carnitine in the cytosol. Production of Glutaryl Carnitine, encoded by CPT1A or CPT1C or CPT1B. PMID 16602100.
- 3-Hydroxyisovaleryl Coenzyme A [mitochondria] ⇌ 3-Hydroxyisovaleryl Coenzyme A [cytosol]. Transport of 3-Hydroxyisovalerylcoa from Mitochondria into the Cytosol, encoded by DBI. PMID 20511713, 11859412, 16908521, 8001684.
- L-carnitine + 3-Hydroxyisovaleryl Coenzyme A ⇌ CoA + 3-Hydroxy-Isovaleryl Carnitine in the cytosol. (3-Hydroxyisovalerylcoa->3-Hydroxyisovalerylcarnitine), encoded by CPT1A or CPT1C or CPT1B.
- isovaleryl-CoA [mitochondria] → isovaleryl-CoA [cytosol]. Transport of Isovaleryl Coenzyme A from Mitochondria into Cytosol, encoded by DBI. PMID 20511713, 11859412, 16908521, 8001684.
- L-carnitine + isovaleryl-CoA ⇌ CoA + Isovaleryl Carnitine in the cytosol. Production of Isovalerylcarnitine, encoded by CPT1A or CPT1C or CPT1B. PMID 20807522, 20591710.
- ATP [cytosol] + cis-vaccenic acid [extracellular] + CoA [cytosol] → AMP [cytosol] + PPi [cytosol] + 11-Octadecenoyl Coenzyme A [cytosol]. Uptake of Vaccenic Acid, encoded by SLC27A5 or SLC27A6 or SLC27A1 or SLC27A2 or SLC27A3 or SLC27A4. PMID 16868315, 17901542, 17495600.
- L-carnitine + 11-Octadecenoyl Coenzyme A ⇌ CoA + 11-Octadecenoyl Carnitine in the cytosol. Transport of 11-Octadecenoyl Carnitine into the Mitochondrial Matrix, encoded by CPT1A or CPT1C or CPT1B.
- 11-Octadecenoyl Carnitine [cytosol] ⇌ 11-Octadecenoyl Carnitine [mitochondria]. Transport of 11-Octadecenoyl Carnitine into the Mitochondrial Matrix, encoded by SLC25A20.
- H2O + Tetradecenoyl Coenzyme A (N-C14:1) → (9E)-tetradecenoic acid + CoA + H+ in the cytosol. Hydrolysis of Fatty Acyl Coenzyme A (14:1), encoded by ACOT1.
- FAD + heptadecanoyl-CoA → FADH2 + Trans-Delta-2-Heptadecanoyl Coenzyme A in the mitochondria. Dehydrogenation of Heptadecanoyl Coa (EC 1.3.8.8), encoded by ACADL.
- H2O + Trans-Delta-2-Heptadecanoyl Coenzyme A → CoA + H+ + Trans-Delta-2-Heptadecanoic Acid in the mitochondria. Hydrolysis of Heptadecenoyl Coa (EC 3.1.2.2), encoded by ACOT7 or ACOT8 or ACOT13 or ACOT2. PMID 11755680.
- H2O + trans,cis,cis-2,11,14-eicosatrienoyl-CoA → CoA + H+ + Trans,Cis,Cis-2,11,14-Eicosatrienoic Acid in the cytosol. Hydrolysis of Trans, Cis, Cis-2, 11, 14-Eicosatrienoyl Coenzyme A to Trans, Cis, Cis-2, 11, 14-Eicosatrienoic Acid (EC 3.1.2.2), encoded by ACOT7 or ACOT13 or ACOT11 or ACOT1. PMID 11755680.
- Tetradecadienoyl Coenzyme A [cytosol] → Tetradecadienoyl Coenzyme A [boundary]. Sink for Tetradecadienoyl Coenzyme A, no gene assigned. Closed in the default model.
- FADH2 + Electron Transfer Flavoprotein Oxidized → FAD + Electron Transfer Flavoprotein Reduced in the mitochondria. Electron Transfer Flavoprotein, encoded by ETFB or ETFA. PMID 3170610, 7601336.
- ubiquinone + Electron Transfer Flavoprotein Reduced → ubiquinol + Electron Transfer Flavoprotein Oxidized in the mitochondria. Electron Transfer Flavoprotein-Ubiquinone Oxidoreductase (EC 1.5.5.1), encoded by ETFDH. PMID 10444348, 12049629.
- H2O + phytanoyl-CoA → CoA + H+ + Phytanate in the peroxisome. Peroxisomal Acyl Coenzyme A Thioesterase, encoded by ACOT2. PMID 10944470.
- ATP + CoA + Phytanate → AMP + phytanoyl-CoA + PPi in the peroxisome. Fatty Acid Activation (C16Br), Peroxisomal, encoded by SLC27A2. PMID 11591435.